One subsystem of 895_or_mb1_mdr_rdr_dp_mb2_lib_bz_fix (JorgeAEP/JorgeEspejel_MasterThesis), a genome-scale metabolic model of an organism or community that the file does not name: 11 reactions and 8 genes.
The model file names no subsystems; reactions are grouped by the subsystem or pathway that their identifiers have in BiGG, VMH, KEGG or MetaCyc, so a group may be only a fragment of its pathway.

1. Agmatine deaminase, EC 3.5.3.12
   Agmatine + H2O -> N-Carbamoylputrescine + Ammonium  (cytosol)
   Genes: OKGECE_02430
   Rhea 18037, 18038; KEGG R01416; MetaNetX MNXR95529

2. N-carbamoylputrescine amidohydrolase
   N-Carbamoylputrescine + 2 H2O + H+ -> Bicarbonate + Ammonium + Putrescine  (cytosol)
   Genes: OKGECE_01621 or OKGECE_03329
   MetaNetX MNXR96483

3. Urea carboxylase, EC 6.3.4.6
   ATP + Bicarbonate + Urea <-> ADP + Allophanate + H+ + Phosphate  (cytosol)
   Genes: OKGECE_03508
   Rhea 20896, 20897; KEGG R00774; MetaNetX MNXR105149

4. Allophanate hydrolase, EC 3.5.1.54
   Allophanate + H2O + 3 H+ -> 2 CO2 + 2 Ammonium  (cytosol)
   Genes: OKGECE_03508
   Rhea 19029, 19030; KEGG R00005; MetaNetX MNXR95786

5. Allantoinase, EC 3.5.2.5
   Allantoin + H2O -> Allantoate + H+  (cytosol)
   Genes: OKGECE_02686
   Rhea 30819, 30820; MetaNetX MNXR95769

6. L-glutamate ferredoxin oxidoreductase, EC 1.4.7.1
   2 Reduced ferredoxin + 2-Oxoglutarate + L-Glutamine + 2 H+ -> 2 L-Glutamate + 2 Oxidized ferredoxin  (cytosol)
   Genes: OKGECE_03396
   KEGG R00021; MetaNetX MNXR100245

7. Carboxylic acid dissociation
   CO2 + H2O <-> Carbonic acid  (cytosol)
   Genes: OKGECE_01415
   MetaNetX MNXR138493

8. Nitrite Reductase (NADPH), EC 1.7.1.4
   5 H+ + 3 NADPH + Nitrite -> 2 H2O + 3 NADP+ + Ammonium  (cytosol)
   Genes: OKGECE_01084
   Rhea 24632, 24633; KEGG R00789; MetaNetX MNXR102063

9. Nitrite reductase (NADH)
   4 H+ + 3 NADH + Nitrite -> H2O + 3 NAD+ + Ammonium hydroxide  (cytosol)
   Genes: OKGECE_01084
   MetaNetX MNXR102068

10. Nitrite reductase (NADPH), EC 1.7.1.4
   4 H+ + 3 NADPH + Nitrite -> H2O + 3 NADP+ + Ammonium hydroxide  (cytosol)
   Genes: OKGECE_01084
   MetaNetX MNXR102069

11. Ureidoglycolate hydrolase, EC 3.5.1.116, 3.5.3.19
   H2O + 2 H+ + (-)-Ureidoglycolate -> CO2 + Glyoxylate + 2 Ammonium  (cytosol)
   Rhea 19809, 19810; KEGG R00469; MetaNetX MNXR105091

Genes: OKGECE_02430, OKGECE_02686, OKGECE_03508, OKGECE_01621, OKGECE_03329, OKGECE_03396, OKGECE_01415, OKGECE_01084

Subsystem: Nitrogen metabolism